Shewanella_baltica_S32_bc27__testmultiplegenomes_RAST_fbamodel_SEED_model (TheMEMOLab/SalmonMicrobialGenomeAtlas_SMGA): Lysine degradation
Organism: Shewanella baltica
4 reactions and 3 genes.
The model file names no subsystems; reactions are grouped by the subsystem or pathway that their identifiers have in BiGG, VMH, KEGG or MetaCyc, so a group may be only a fragment of its pathway.

- NADH + H+ + Crotonyl-CoA -> NAD + Butyryl-CoA in the cytosol_0. Butanoyl-CoA:(acceptor) 2,3-oxidoreductase (EC 1.3.1.44, 1.3.8.1), encoded by Shewanella_baltica_S32_bc27__testmultiplegenomes.RAST.CDS.1635.
- NADPH + O2 + L-Lysine -> H2O + NADP + N6-Hydroxy-L-lysine in the cytosol_0. L-lysine,NADPH:oxygen oxidoreductase (6-hydroxylating) (EC 1.14.13.59), encoded by Shewanella_baltica_S32_bc27__testmultiplegenomes.RAST.CDS.2833.
- Acetyl-CoA + N6-Hydroxy-L-lysine -> CoA + N6-Acetyl-N6-hydroxylysine in the cytosol_0. Acetyl-CoA:N6-hydroxy-L-lysine 6-acetyltransferase (EC 2.3.1.102), encoded by Shewanella_baltica_S32_bc27__testmultiplegenomes.RAST.CDS.2834.
- 2-Oxo-6-aminocaproate -> H2O + H+ + delta1-Piperideine-2-carboxylate in the cytosol_0. 6-Amino-2-oxohexanoate cyclation, encoded by unknown gene.